One subsystem of EMBL GEMs Dehalobacterium formicoaceticum DMC, a genome-scale metabolic model of Dehalobacterium formicoaceticum DMC: 3 reactions and 2 genes.
The model file names no subsystems; reactions are grouped by the subsystem or pathway that their identifiers have in BiGG, VMH, KEGG or MetaCyc, so a group may be only a fragment of its pathway.

- FMN + H2O => Phosphate + Riboflavin in the cytosol. ACP1 FMN (EC 3.1.3.2), encoded by WP_089611816.1.
- GTP + 3 H2O => Formate + 2 H+ + Diphosphate + 2 5 Diamino 6 hydroxy 4 5 phosphoribosylamino pyrimidine in the cytosol. GTP cyclohydrolase II, encoded by WP_089610149.1.
- H+ + H2O + 2 5 Diamino 6 hydroxy 4 5 phosphoribosylamino pyrimidine => 5-Amino-6-(5'-phosphoribosylamino)uracil + Ammonium in the cytosol. Diaminohydroxyphosphoribosylaminopyrimidine deaminase, no gene assigned.

Genes: WP_089611816.1, WP_089610149.1

Subsystem: Riboflavin metabolism